Path2Models BMID000000140477: Tryptophan metabolism
Organism: Sphingobium sp. SYK-6
10 reactions and 27 genes.
The model assigns no subsystems; reactions are grouped by the KEGG pathway of their KEGG reaction, so a group may be only a fragment of its pathway. Arrows are two-way because the pipeline did not curate directions.

reaction | equation | compartment | EC | gene rule | PMID
MNXR1863_i: (S)-3-Hydroxybutanoyl-CoA hydro-lyase | H2O + crotonoyl-CoA(4-) <-> (S)-3-hydroxybutanoyl-CoA(4-) | intracellular | 4.2.1.-, 4.2.1.116, 4.2.1.17, 4.2.1.55 | SLG_15980 or SLG_21380 or MetaCyc_GI2Q_773_MONOMER or MetaCyc_GI2Q_1614_MONOMER or MetaCyc_GI2Q_2510_MONOMER or MetaCyc_GI2Q_3550_MONOMER | -
MNXR2899_i: (S)-3-Hydroxybutanoyl-CoA:NAD+ oxidoreductase | H(+) + NADH(2-) + acetoacetyl-CoA(4-) <-> (S)-3-hydroxybutanoyl-CoA(4-) + NAD(+) | intracellular | 1.1.1.157, 1.1.1.211, 1.1.1.35 | SLG_21380 or SLG_03210 | -
MNXR103_i: 2-oxoadipate dehydrogenase complex | CoA + 2-oxoadipate(2-) + NAD(+) <-> NADH(2-) + CO(2) + glutaryl-CoA(5-) | intracellular | 1.2.1.52, 1.2.4.2, 1.8.1.4, 2.3.1.61 | SLG_00730 | -
MNXR55825_i: 2-Amino-3-carboxymuconate semialdehyde carboxy-lyase | 2 H(+) + cis,cis-2-amino-3-(3-oxoprop-1-enyl)but-2-enedioate <-> CO(2) + 2-aminomuconic 6-semialdehyde | intracellular | 4.1.1.45 | SLG_28570 or SLG_28840 or MetaCyc_GI2Q_1926_MONOMER | -
MNXR275_i: 5-Hydroxyindoleacetaldehyde:NAD+ oxidoreductase | 2 H(+) + NADH(2-) + (5-hydroxyindol-3-yl)acetate <-> (5-hydroxyindol-3-yl)acetaldehyde + H2O + NAD(+) | intracellular | 1.2.1.3 | MetaCyc_GI2Q_4039_MONOMER or MetaCyc_GI2Q_732_MONOMER or MetaCyc_GI2Q_767_MONOMER or MetaCyc_GI2Q_947_MONOMER or MetaCyc_GI2Q_958_MONOMER or MetaCyc_GI2Q_1150_MONOMER or MetaCyc_GI2Q_1211_MONOMER or MetaCyc_GI2Q_2761_MONOMER or MetaCyc_GI2Q_2872_MONOMER | -
MNXR654_i: Indole-3-acetaldehyde:NAD+ oxidoreductase | H2O + indole-3-acetaldehyde + NAD(+) <-> 2 H(+) + NADH(2-) + indole-3-acetate | intracellular | 1.2.1.3 | MetaCyc_GI2Q_4039_MONOMER or MetaCyc_GI2Q_732_MONOMER or MetaCyc_GI2Q_767_MONOMER or MetaCyc_GI2Q_947_MONOMER or MetaCyc_GI2Q_958_MONOMER or MetaCyc_GI2Q_1150_MONOMER or MetaCyc_GI2Q_1211_MONOMER or MetaCyc_GI2Q_2761_MONOMER or MetaCyc_GI2Q_2872_MONOMER | -
MNXR3912_i: 3-Indoleacetonitrile aminohydrolase | H(+) + indole-3-acetonitrile + 2 H2O <-> H(+) + NH4(+) + indole-3-acetate | intracellular | 3.5.5.1 | MetaCyc_GI2Q_1781_MONOMER | -
MNXR341_i: Acetyl-CoA:acetyl-CoA C-acetyltransferase | CoA + acetoacetyl-CoA(4-) <-> 2 acetyl-CoA(4-) | intracellular | 2.3.1.16, 2.3.1.9 | SLG_21370 or SLG_24630 or SLG_24730 or SLG_31440 | -
MNXR46091_i: R02670 | 2 H(+) + 2 hydrogen peroxide + 2 superoxide + Cinnavalininate <-> 2 3-hydroxyanthranilate + 4 dioxygen | intracellular | 1.11.1.21, 1.11.1.6 | SLG_10700 or SLG_25520 | -
MNXR4558_i: R04293 | H2O + quinolinate(2-) <-> cis,cis-2-amino-3-(3-oxoprop-1-enyl)but-2-enedioate | intracellular | - | - | -